bin8.mdl (vicru93/Community-scale-metabolic-modelling-in-AD): biotin biosynthesis I
Organism: an organism or community that the file does not name
5 reactions and 7 genes.
The model file names no subsystems; reactions are grouped by the subsystem or pathway that their identifiers have in BiGG, VMH, KEGG or MetaCyc, so a group may be only a fragment of its pathway.

1. 3-oxo-glutaryl-[acp] methyl ester synthase (rxn47768_c0)
   Malonyl-acyl-carrierprotein- + Malonyl-acp-methyl-ester ⇌ CO2 + ACP + 3-Ketoglutaryl-ACP-methyl-ester  (cytosol)
   Genes: bin8_SPAdes_re-assembly_contigs.fa_assembly.RAST.CDS.185_mRNA and bin8_SPAdes_re-assembly_contigs.fa_assembly.RAST.CDS.1639 and bin8_SPAdes_re-assembly_contigs.fa_assembly.RAST.CDS.1639_mRNA and bin8_SPAdes_re-assembly_contigs.fa_assembly.RAST.CDS.185

2. RXN-11481 (rxn21862_c0), EC 4.2.1.59
   3-hydroxypimeloyl-ACP-methyl-esters → H2O + Enoylpimeloyl-ACP-methyl-esters  (cytosol)
   Genes: bin8_SPAdes_re-assembly_contigs.fa_assembly.RAST.CDS.444
   MetaNetX MNXR102206

3. RXN-11482 (rxn21863_c0), EC 1.3.1.10
   NADPH + H+ + Enoylpimeloyl-ACP-methyl-esters ⇌ NADP + O-[S-(6-methoxycarbonylhexanoyl)pantetheine-4'-phosphoryl]-L-serine(1-) residue  (cytosol)
   Genes: bin8_SPAdes_re-assembly_contigs.fa_assembly.RAST.CDS.1560_mRNA and bin8_SPAdes_re-assembly_contigs.fa_assembly.RAST.CDS.1560

4. RXN-11477 (rxn21858_c0), EC 4.2.1.59
   3-Hydroxyglutaryl-ACP-methyl-ester → H2O + Enoylglutaryl-ACP-methyl-esters  (cytosol)
   Genes: bin8_SPAdes_re-assembly_contigs.fa_assembly.RAST.CDS.444
   MetaNetX MNXR102159

5. RXN-11478 (rxn21859_c0), EC 1.3.1.10
   NADPH + H+ + Enoylglutaryl-ACP-methyl-esters ⇌ NADP + Glutaryl-ACP-methyl-esters  (cytosol)
   Genes: bin8_SPAdes_re-assembly_contigs.fa_assembly.RAST.CDS.1560_mRNA and bin8_SPAdes_re-assembly_contigs.fa_assembly.RAST.CDS.1560